One subsystem of Path2Models BMID000000142341, a genome-scale metabolic model of Escherichia coli OR:K5:H- (strain ABU 83972): 2 reactions and 3 genes.
The model assigns no subsystems; reactions are grouped by the KEGG pathway of their KEGG reaction, so a group may be only a fragment of its pathway. Arrows are two-way because the pipeline did not curate directions.

- 2 H2O + gamma-linolenate + an oxidized electron acceptor ⇌ AH2 + linoleate + dioxygen in the intracellular. Linoleoyl-CoA,hydrogen-donor:oxygen oxidoreductase (EC 1.14.19.-, 1.14.19.3), encoded by ECABU_c15100 or MetaCyc_GI9N_1477_MONOMER. KEGG R07063.
- linoleate + 1-acylglycerophosphocholine ⇌ a 1,2-diacyl-sn-glycero-3-phosphocholine + H2O in the intracellular. Phosphatidylcholine 2-acylhydrolase (EC 3.1.1.4), encoded by ECABU_c43030. KEGG R07064.

Genes: ECABU_c43030, ECABU_c15100, MetaCyc_GI9N_1477_MONOMER

Subsystem: Linoleic acid metabolism